One subsystem of 1535.0 (lanl/friendlyNets), a genome-scale metabolic model of [Clostridium] leptum: 9 reactions and 10 genes.
The model file names no subsystems; reactions are grouped by the subsystem or pathway that their identifiers have in BiGG, VMH, KEGG or MetaCyc, so a group may be only a fragment of its pathway.

- L-histidinol-phosphate + 2-Oxoglutarate ⇌ imidazole acetol-phosphate + L-Glutamate in the cytosol. 5-Amino-2-oxopentanoate:2-oxoglutarate aminotransferase (EC 2.6.1.9), encoded by WP_117754987.1.
- ATP + PRPP → Phosphoribosyl-ATP + PPi + H+ in the cytosol. 1-(5-phospho-D-ribosyl)-ATP:diphosphate phospho-alpha-D-ribosyl-transferase (EC 2.4.2.17), encoded by WP_117754985.1 or WP_044929094.1.
- H2O + Phosphoribosyl-ATP → Phosphoribosyl-AMP + PPi + 2 H+ in the cytosol. Phosphoribosyl-ATP pyrophosphohydrolase (EC 3.6.1.31), encoded by WP_003532533.1.
- H2O + L-histidinol-phosphate → L-Histidinol + Phosphate in the cytosol. L-Histidinol-phosphate phosphohydrolase (EC 3.1.3.15), encoded by WP_022236954.1.
- NAD + L-Histidinol ⇌ L-Histidinal + NADH + H+ in the cytosol. L-Histidinol:NAD+ oxidoreductase (EC 1.1.1.23), encoded by WP_117754986.1.
- H2O + NAD + L-Histidinal → L-Histidine + NADH + 2 H+ in the cytosol. L-Histidinal:NAD+ oxidoreductase (EC 1.1.1.23), encoded by WP_117754986.1.
- phosphoribosylformiminoaicar-phosphate + H+ ⇌ phosphoribulosylformimino-AICAR-phosphate in the cytosol. N-(5'-Phospho-D-ribosylformimino)-5-amino-1- (5''-phospho-D-ribosyl)-4-imidazolecarboxamide ketol-isomerase (EC 5.3.1.16), encoded by WP_022237315.1.
- L-Glutamine + phosphoribulosylformimino-AICAR-phosphate → D-erythro-imidazol-glycerol-phosphate + L-Glutamate + 2 H+ + AICAR in the cytosol. Imidazole-glycerol-3-phosphate synthase (EC 2.4.2.-, 4.1.3.-, 4.3.2.10), encoded by WP_003532965.1 or WP_022236785.1.
- D-erythro-imidazol-glycerol-phosphate → H2O + imidazole acetol-phosphate in the cytosol. D-erythro-1-(Imidazol-4-yl)glycerol 3-phosphate hydro-lyase (EC 4.2.1.19), encoded by WP_022237316.1.

Genes: WP_117754987.1, WP_117754985.1, WP_044929094.1, WP_022236954.1, WP_117754986.1, WP_022237315.1, WP_003532965.1, WP_022236785.1, WP_003532533.1, WP_022237316.1

Subsystem: Histidine metabolism